Sphingolipid metabolism in Bifidobacteriaceae bacterium NR016
Subsystem of 2026093.4 (emmamglass/bacterialvaginosis_interactions), a genome-scale metabolic model of Bifidobacteriaceae bacterium NR016. It holds 3 reactions and 2 genes.
The model file names no subsystems; reactions are grouped by the subsystem or pathway that their identifiers have in BiGG, VMH, KEGG or MetaCyc, so a group may be only a fragment of its pathway.
Identifiers like vir:X953_15095 are KEGG genes, often of other species, which seem to stand in for this genome's matching genes.

- Sulfatide + H2O <=> Cerebroside + Sulfate + H+ in the cytosol. Sulfatide sulfohydrolase (EC 3.1.6.1, 3.1.6.8), encoded by vir:X953_15095.
- LacCer + H2O <=> alpha-D-Galactose + Glucocerebroside in the cytosol. R06099 (EC 3.2.1.23), encoded by bbf:BBB_0459.
- L-Serine + H+ + Palmitoyl-CoA <=> 3-Dehydrosphinganine + CoA + CO2 in the cytosol. Palmitoyl-CoA:L-serine C-palmitoyltransferase (decarboxylating) (EC 2.3.1.50), no gene assigned.